Pathway: Glycerolipid metabolism - Salmonella enterica subsp. enterica serovar Typhi CT18
KEGG pathway sty00561
Organism: Salmonella enterica subsp. enterica serovar Typhi CT18 (Prokaryotes > Bacteria > Enterobacteria > Salmonella)
The steps and any description are KEGG's general ones. This genome's genes are matched to them by orthology.
Class: Metabolism > Lipid metabolism

[Reactions]
  sn-Glycerol 3-phosphate => 1-Acyl-sn-glycerol 3-phosphate. sn-Glycerol 3-phosphate + Acyl-CoA <=> 1-Acyl-sn-glycerol 3-phosphate + CoA (R00851, EC 2.3.1.15). Catalysed by glycerol-3-phosphate O-acyltransferase: plsB (STY4431).
  1-Acyl-sn-glycerol 3-phosphate => Phosphatidate. Phosphatidate + CoA <=> 1-Acyl-sn-glycerol 3-phosphate + Acyl-CoA (R02241, EC 2.3.1.51). Catalysed by 1-acyl-sn-glycerol-3-phosphate acyltransferase: plsC (STY3350).
  Glycerol => sn-Glycerol 3-phosphate. ATP + Glycerol <=> ADP + sn-Glycerol 3-phosphate (R00847, EC 2.7.1.30). Catalysed by glycerol kinase: glpK (STY3784).
  Acyl phosphate + sn-Glycerol 3-phosphate => 1-Acyl-sn-glycerol 3-phosphate. Acyl phosphate + sn-Glycerol 3-phosphate <=> 1-Acyl-sn-glycerol 3-phosphate + Orthophosphate (R12241, EC 2.3.1.275). Catalysed by acyl phosphate:glycerol-3-phosphate acyltransferase: STY3386.
  1,2-Diacyl-sn-glycerol => Phosphatidate. ATP + 1,2-Diacyl-sn-glycerol <=> ADP + Phosphatidate (R02240, EC 2.7.1.107). Catalysed by diacylglycerol kinase (ATP): dgkA (STY4432).
  Digalactosyl-diacylglycerol => 1,2-Diacyl-3-beta-D-galactosyl-sn-glycerol. Digalactosyl-diacylglycerol + H2O <=> 1,2-Diacyl-3-beta-D-galactosyl-sn-glycerol + D-Galactose (R04470, EC 3.2.1.22). Catalysed by alpha-galactosidase: melA (STY4497).
  Glycerol <=> Glycerone. Glycerol + NAD+ <=> Glycerone + NADH + H+ (R01034, EC 1.1.1.6). Catalysed by glycerol dehydrogenase: gldA (STY3759).
  D-Glycerate => 2-Phospho-D-glycerate. D-Glycerate + ATP <=> 2-Phospho-D-glycerate + ADP (R08572, EC 2.7.1.165). Catalysed by glycerate 2-kinase: STY2730, glxK (STY0573), STY3097, STY3429.
  Acyl-[acyl-carrier protein] => Acyl phosphate. Acyl-[acyl-carrier protein] + Orthophosphate <=> Acyl phosphate + Acyl-carrier protein (R12240, EC 2.3.1.274). Catalysed by phosphate acyltransferase: plsX (STY1231).
